MetaCyc:gamma-glutamyl cycle (plant pathway) in an organism or community that the file does not name
Subsystem of Model Exported from COBRA Toolbox (emilpaulitz/PCM), a genome-scale metabolic model of an organism or community that the file does not name. It holds 4 reactions and 4 genes.

1. L-cysteinylglycine dipeptidase, EC 3.4.11.1, 3.4.11.2, 3.4.11.23, 3.4.13.-
   H2O, water + Cys-Gly + 0.143914 prot_Q8RX72 => Glycine + Cysteine  (chloroplast)
   Genes: At4g30910
   Note: Imported from aragem model, gpr from Uniprot

2. gamma-L-glutamyl-L-cysteine:glycine ligase (ADP-forming), EC 6.3.2.3
   Adenosine 5-triphosphate + Glycine + gamma-L-Glutamyl-L-cysteine + 1.06773 prot_P46416 => Adenosine 5-diphosphate + Orthophosphate + Glutathione + 2 H+, proton  (chloroplast)
   Genes: At5g27380
   Note: Imported from aragem model, gpr from Uniprot

3. L-glutamate:L-cysteine gamma-ligase (ADP-forming), EC 6.3.2.2
   Adenosine 5-triphosphate + Glutamate + Cysteine + 2.04857 prot_G01042 => Adenosine 5-diphosphate + Orthophosphate + gamma-L-Glutamyl-L-cysteine  (chloroplast)
   Genes: ATJea_4G29950

4. L-cysteinylglycine dipeptidase, EC 3.4.11.1, 3.4.11.2, 3.4.11.23, 3.4.13.-
   H2O, water + Cys-Gly + 0.143954 prot_Q944P7 => Glycine + Cysteine  (chloroplast)
   Genes: At4g30920
   Note: Imported from aragem model, gpr from Uniprot